# Glycolysis / Gluconeogenesis - Shewanella baltica OS155
KEGG pathway sbl00010
Organism: Shewanella baltica OS155 (Prokaryotes > Bacteria > other Gammaproteobacteria > Shewanella)
Genes are placed on KEGG's reference pathway by orthology. The organism may not use every step.
Class: Metabolism > Carbohydrate metabolism

Gluconeogenesis, oxaloacetate => fructose-6P (module M00003, complete in this genome)
1) Oxaloacetate => Phosphoenolpyruvate. ATP + Oxaloacetate <=> ADP + Phosphoenolpyruvate + CO2 (R00341, EC 4.1.1.49). Catalysed by phosphoenolpyruvate carboxykinase (ATP): Sbal_4210.
2) Phosphoenolpyruvate <=> 2-Phospho-D-glycerate. 2-Phospho-D-glycerate <=> Phosphoenolpyruvate + H2O (R00658, EC 4.2.1.11). Catalysed by enolase 1/2/3: Sbal_3127.
3) 2-Phospho-D-glycerate <=> 3-Phospho-D-glycerate (R01518, EC 5.4.2.12). Catalysed by 2,3-bisphosphoglycerate-independent phosphoglycerate mutase: Sbal_4332.
4) 3-Phospho-D-glycerate <=> 3-Phospho-D-glyceroyl phosphate. ATP + 3-Phospho-D-glycerate <=> ADP + 3-Phospho-D-glyceroyl phosphate (R01512, EC 2.7.2.3). Catalysed by phosphoglycerate kinase: Sbal_0829.
5) 3-Phospho-D-glyceroyl phosphate <=> D-Glyceraldehyde 3-phosphate. D-Glyceraldehyde 3-phosphate + Orthophosphate + NAD+ <=> 3-Phospho-D-glyceroyl phosphate + NADH + H+ (R01061, EC 1.2.1.12). Catalysed by glyceraldehyde 3-phosphate dehydrogenase (phosphorylating): Sbal_2216, Sbal_2218, Sbal_4502, Sbal_4504.
6) D-Glyceraldehyde 3-phosphate <=> Glycerone phosphate (R01015, EC 5.3.1.1). Catalysed by triosephosphate isomerase (TIM): Sbal_3243.
7) Glycerone phosphate + D-Glyceraldehyde 3-phosphate <=> D-Fructose 1,6-bisphosphate. D-Fructose 1,6-bisphosphate <=> Glycerone phosphate + D-Glyceraldehyde 3-phosphate (R01068, EC 4.1.2.13). Catalysed by fructose-bisphosphate aldolase, class II: Sbal_0830.
8) D-Fructose 1,6-bisphosphate => D-Fructose 6-phosphate. D-Fructose 1,6-bisphosphate + H2O <=> D-Fructose 6-phosphate + Orthophosphate (R00762, EC 3.1.3.11). Catalysed by fructose-1,6-bisphosphatase I: Sbal_0784.

Pyruvate oxidation, pyruvate => acetyl-CoA (module M00307, complete in this genome)
1) Pyruvate + Thiamin diphosphate => 2-(alpha-Hydroxyethyl)thiamine diphosphate. Pyruvate + Thiamin diphosphate <=> 2-(alpha-Hydroxyethyl)thiamine diphosphate + CO2 (R00014, EC 1.2.4.1). Catalysed by pyruvate dehydrogenase E1 component: Sbal_3913.
2) 2-(alpha-Hydroxyethyl)thiamine diphosphate + Enzyme N6-(lipoyl)lysine <=> [Dihydrolipoyllysine-residue acetyltransferase] S-acetyldihydrolipoyllysine + Thiamin diphosphate (R03270, EC 1.2.4.1). Catalysed by pyruvate dehydrogenase E1 component: Sbal_3913.
3) [Dihydrolipoyllysine-residue acetyltransferase] S-acetyldihydrolipoyllysine <=> Acetyl-CoA + Enzyme N6-(dihydrolipoyl)lysine. Acetyl-CoA + Enzyme N6-(dihydrolipoyl)lysine <=> CoA + [Dihydrolipoyllysine-residue acetyltransferase] S-acetyldihydrolipoyllysine (R02569, EC 2.3.1.12). Catalysed by pyruvate dehydrogenase E2 component (dihydrolipoyllysine-residue acetyltransferase): Sbal_3912.
Alternative to steps 1-3: Pyruvate => Acetyl-CoA. Pyruvate + CoA + NAD+ <=> Acetyl-CoA + CO2 + NADH + H+ (R00209, EC 1.2.1.104). Catalysed by pyruvate dehydrogenase E1 component: Sbal_3913; dihydrolipoyl dehydrogenase: Sbal_3911; pyruvate dehydrogenase E2 component (dihydrolipoyllysine-residue acetyltransferase): Sbal_3912.
4) Enzyme N6-(dihydrolipoyl)lysine <=> Enzyme N6-(lipoyl)lysine. Enzyme N6-(dihydrolipoyl)lysine + NAD+ <=> Enzyme N6-(lipoyl)lysine + NADH + H+ (R07618, EC 1.8.1.4). Catalysed by dihydrolipoyl dehydrogenase: Sbal_3911.

Glycolysis (Embden-Meyerhof pathway), glucose => pyruvate (module M00001, partly present)
1) alpha-D-Glucose => alpha-D-Glucose 6-phosphate. ATP + alpha-D-Glucose <=> ADP + alpha-D-Glucose 6-phosphate (R01786, EC 2.7.1.2). Catalysed by glucokinase: Sbal_1406.
2) alpha-D-Glucose 6-phosphate <=> D-Fructose 6-phosphate (R13199, EC 5.3.1.9). Catalysed by glucose-6-phosphate isomerase: Sbal_1043.
3) D-Fructose 6-phosphate => D-Fructose 1,6-bisphosphate. Reaction R00756 or R05805. No gene is listed for this step.
4) D-Fructose 1,6-bisphosphate <=> Glycerone phosphate + D-Glyceraldehyde 3-phosphate. Reaction R01068 (Sbal_0830), as in step 7 of module M00003.
5) Glycerone phosphate <=> D-Glyceraldehyde 3-phosphate. Reaction R01015 (Sbal_3243), as in step 6 of module M00003.
6) D-Glyceraldehyde 3-phosphate <=> 3-Phospho-D-glyceroyl phosphate. Reaction R01061 (Sbal_2216, Sbal_2218, Sbal_4502, Sbal_4504), as in step 5 of module M00003.
7) 3-Phospho-D-glyceroyl phosphate <=> 3-Phospho-D-glycerate. Reaction R01512 (Sbal_0829), as in step 4 of module M00003.
8) 3-Phospho-D-glycerate <=> 2-Phospho-D-glycerate. Reaction R01518 (Sbal_4332), as in step 3 of module M00003.
9) 2-Phospho-D-glycerate <=> Phosphoenolpyruvate. Reaction R00658 (Sbal_3127), as in step 2 of module M00003.
10) Phosphoenolpyruvate => Pyruvate. ATP + Pyruvate <=> ADP + Phosphoenolpyruvate (R00200, EC 2.7.1.40). Catalysed by pyruvate kinase: Sbal_2243, Sbal_4529.

Further reactions
alpha-D-Glucose <=> beta-D-Glucose (R01602, EC 5.1.3.3). Catalysed by aldose 1-epimerase: Sbal_3729.
beta-D-Glucose => beta-D-Glucose 6-phosphate. ATP + beta-D-Glucose <=> ADP + beta-D-Glucose 6-phosphate (R01600, EC 2.7.1.2). Catalysed by glucokinase: Sbal_1406.
alpha-D-Glucose 6-phosphate <=> beta-D-Glucose 6-phosphate (R02739, EC 5.1.3.15, 5.3.1.9). Catalysed by glucose-6-phosphate 1-epimerase: Sbal_1725; glucose-6-phosphate isomerase: Sbal_1043.
alpha-D-Glucose 6-phosphate <=> beta-D-Fructose 6-phosphate (R02740, EC 5.3.1.9). Catalysed by glucose-6-phosphate isomerase: Sbal_1043.
Pyruvate <=> Phosphoenolpyruvate. ATP + Pyruvate + H2O <=> AMP + Phosphoenolpyruvate + Orthophosphate (R00199, EC 2.7.9.2). Catalysed by pyruvate, water dikinase: Sbal_2488.
Acetate => Acetyl-CoA. ATP + Acetate + CoA <=> AMP + Diphosphate + Acetyl-CoA (R00235, EC 6.2.1.1). Catalysed by acetyl-CoA synthetase: Sbal_1752.
Acetaldehyde <=> Acetate. Acetaldehyde + NADP+ + H2O <=> Acetate + NADPH + H+ (R00711, EC 1.2.1.-). Catalysed by aldehyde dehydrogenase: Sbal_0248.
Ethanol <=> Acetaldehyde. Ethanol + NADP+ <=> Acetaldehyde + NADPH + H+ (R00746, EC 1.1.1.2). Catalysed by alcohol dehydrogenase (NADP+): Sbal_0633.
Ethanol <=> Acetaldehyde. Ethanol + NAD+ <=> Acetaldehyde + NADH + H+ (R00754, EC 1.1.1.1). Catalysed by S-(hydroxymethyl)glutathione dehydrogenase / alcohol dehydrogenase: Sbal_2419; acetaldehyde dehydrogenase / alcohol dehydrogenase: Sbal_1922; alcohol dehydrogenase: Sbal_1321.
D-Glucose 1-phosphate <=> alpha-D-Glucose 6-phosphate (R00959, EC 5.4.2.2). Catalysed by phosphoglucomutase: Sbal_2225, Sbal_4511.
D-Glucose => alpha-D-Glucose 6-phosphate. Protein N(pi)-phospho-L-histidine + D-Glucose <=> Protein histidine + alpha-D-Glucose 6-phosphate (R02738, EC 2.7.1.199). Catalysed by sugar PTS system EIIA component: Sbal_2362; glucose PTS system EIICB or EIICBA component: Sbal_1444.
Salicin => Salicin 6-phosphate. Protein N(pi)-phospho-L-histidine + Salicin <=> Protein histidine + Salicin 6-phosphate (R04394, EC 2.7.1.-). Catalysed by sugar PTS system EIIA component: Sbal_2362.
Arbutin => Arbutin 6-phosphate. Protein N(pi)-phospho-L-histidine + Arbutin <=> Protein histidine + Arbutin 6-phosphate (R05132, EC 2.7.1.-). Catalysed by sugar PTS system EIIA component: Sbal_2362.

Modules complete in this genome
Glycolysis, core module involving three-carbon compounds (M00002)
Gluconeogenesis, oxaloacetate => fructose-6P (M00003)
Pyruvate oxidation, pyruvate => acetyl-CoA (M00307)
